One subsystem of EMBL GEMs Staphylococcus hominis subsp hominis C80, a genome-scale metabolic model of Staphylococcus hominis subsp hominis C80: 4 reactions and 5 genes.
The model file names no subsystems; reactions are grouped by the subsystem or pathway that their identifiers have in BiGG, VMH, KEGG or MetaCyc, so a group may be only a fragment of its pathway.

reaction | equation | compartment | EC | gene rule | PMID
Alanine racemase | L-Alanine <-> D-Alanine | cytosol | 5.1.1.1 | alr [WP_002448692_1] or WP_002455352.1 | -
L-asparaginase | L-Asparagine + H2O -> L-Aspartate + Ammonium | cytosol | 3.5.1.38 | EGX58_RS10545 [WP_002449857_1] | -
Asparagine synthase (glutamine-hydrolysing) | L-Aspartate + ATP + L-Glutamine + H2O -> AMP + L-Asparagine + L-Glutamate + H+ + Diphosphate | cytosol | 6.3.5.4 | purF [WP_002455505_1] | -
Aspartate transaminase | 2-Oxoglutarate + L-Aspartate <-> L-Glutamate + Oxaloacetate | cytosol | 2.6.1.1 | WP_002450049.1 | -

Subsystem: Alanine and Aspartate Metabolism